# De Novo Triacylglycerol Biosynthesis TG(20:0/15:0/17:0) (SMP0026190, PW027065)

Organism: Homo sapiens
Category: Metabolic

## Summary
A triglyceride (TG, triacylglycerol, TAG, or triacylglyceride) is an ester derived from glycerol and three fatty acids. Triglycerides are the main constituents of body fat in humans and other animals, as well as vegetable fat. They are also present in the blood to enable the bidirectional transference of adipose fat and blood glucose from the liver, and are a major component of human skin oils. (Wikipedia) De novo biosynthesis of triglycerides is also known as the phosphatidic acid pathway, and it is mainly associated with the liver and adipose tissue. All membrane-localized enzymes are coloured dark green in the image. First, dihydroxyacetone phosphate (or glycerone phosphate) from glycolysis is used by the cytosolic enzyme glycerol-3-phosphate dehydrogenase [NAD(+)] to synthesize sn-glycerol 3-phosphate. Second, the mitochondrial outer membrane enzyme glycerol-3-phosphate acyltransferase esterifies an acyl-group to the sn-1 position of sn-glycerol 3-phosphate to form 1-acyl-sn-glycerol 3-phosphate (lysophosphatidic acid or LPA). The next three steps are localized to the endoplasmic reticulum membrane. The enzyme 1-acyl-sn-glycerol-3-phosphate acyltransferase converts LPA into phosphatidic acid (1,2-diacyl-sn-glycerol 3-phosphate) by esterifying an acyl-group to the sn-2 position of the glycerol backbone. Next, magnesium-dependent phosphatidate phosphatase catalyzes the conversion of phosphatidic acid into diacylglycerol. Last, the enzyme diacylglycerol O-acyltransferase synthesizes triacylglycerol from diacylglycerol and a fatty acyl-CoA.

## Proteins
Glycerol-3-phosphate acyltransferase 1, mitochondrial (GPAM, Q9HCL2); Glycerol-3-phosphate dehydrogenase [NAD(+)], cytoplasmic (GPD1, P21695); 1-acyl-sn-glycerol-3-phosphate acyltransferase alpha (AGPAT1, Q99943); Diacylglycerol O-acyltransferase 1 (DGAT1, O75907); Phosphatidate phosphatase LPIN1 (LPIN1, Q14693)

## Metabolites
Coenzyme A; DG(20:0/15:0/0:0); Dihydroxyacetone phosphate; Eicosanoyl-CoA; Glycerol 3-phosphate; Heptadecanoyl-CoA; Hydrogen Ion; LPA(20:0/0:0); NAD; NADH; PA(20:0/15:0); Pentadecanoyl-CoA; Phosphate; TG(20:0/15:0/17:0); Water

## Steps
1. NADH + Dihydroxyacetone phosphate + Hydrogen Ion => NAD + Glycerol 3-phosphate; catalyst: Glycerol-3-phosphate dehydrogenase [NAD(+)], cytoplasmic (GPD1)
2. Eicosanoyl-CoA + Glycerol 3-phosphate => Coenzyme A + LPA(20:0/0:0); catalyst: Glycerol-3-phosphate acyltransferase 1, mitochondrial (GPAM)
3. LPA(20:0/0:0) + Pentadecanoyl-CoA => Coenzyme A + PA(20:0/15:0); catalyst: 1-acyl-sn-glycerol-3-phosphate acyltransferase alpha (AGPAT1)
4. Water + PA(20:0/15:0) => DG(20:0/15:0/0:0) + Phosphate; catalyst: Phosphatidate phosphatase LPIN1 (LPIN1)
5. Heptadecanoyl-CoA + DG(20:0/15:0/0:0) => Coenzyme A + TG(20:0/15:0/17:0); catalyst: Diacylglycerol O-acyltransferase 1 (DGAT1)

## Linked pathways
Glycolysis via Dihydroxyacetone phosphate

## References
PMID 18238778, PMID 21873652, PMID 16214399, PMID 8944226, PMID 24549054, PMID 7772607, PMID 14702039, PMID 17974005